One subsystem of RPMI_8226 (SysBioChalmers/EnzymeConstrained_humanModels), a genome-scale metabolic model of Homo sapiens: 69 reactions and 18 genes.

1. beta oxidation of 3-S-hydroxy-pravastatin-CoA to tatranor-CoA derivative in hepatocytes, mitochondria, EC 1.3.99.-, 4.2.1.17, 1.1.1.211, 2.3.1.16
   2 CoA + 2 FAD + 2 H2O + 2 NAD+ + 3'-S-hydroxy-pravastatin-CoA => 2 acetyl-CoA + 2 FADH2 + 2 H+ + 2 NADH + O2 + 3'-S-hydroxy-pravastatin-tetranor-CoA  (mitochondria)
   Genes: ACADVL or HADHA or HADHB
   Evidence: PMID 1680649

2. efflux of 3-S-hydroxy-pravastatin-tetranor into bile
   ATP [cytosol] + H2O [cytosol] + 3'-S-hydroxy-pravastatin-tetranor [cytosol] => ADP [cytosol] + H+ [cytosol] + Pi [cytosol] + 3'-S-hydroxy-pravastatin-tetranor [extracellular]
   Genes: ABCG2
   Evidence: PMID 16714062, 17177112

3. exit of 3-S-hydroxy-pravastatin-tetranor into hepatic vein
   3'-S-hydroxy-pravastatin-tetranor [cytosol] <=> 3'-S-hydroxy-pravastatin-tetranor [extracellular]
   Evidence: PMID 1680649, 11192473, 9804052, 16714062, 18563955

4. efflux of 3-S-hydroxy-pravastatin into bile
   ATP [cytosol] + H2O [cytosol] + 3'-S-hydroxy-pravastatin [cytosol] => ADP [cytosol] + H+ [cytosol] + Pi [cytosol] + 3'-S-hydroxy-pravastatin [extracellular]
   Genes: ABCG2
   Evidence: PMID 16714062, 17177112

5. 3-hydroxy pravastatin exit into portal blood
   3'-S-hydroxy-pravastatin [cytosol] <=> 3'-S-hydroxy-pravastatin [extracellular]
   Evidence: PMID 11192473

6. efflux of 3-alpha-iso-pravastatin into bile
   ATP [cytosol] + H2O [cytosol] + 3-alpha-iso-pravastatin [cytosol] => ADP [cytosol] + H+ [cytosol] + Pi [cytosol] + 3-alpha-iso-pravastatin [extracellular]
   Genes: ABCG2
   Evidence: PMID 16714062, 17177112

7. 3-alpha-iso-pravastatin exit into portal blood
   3-alpha-iso-pravastatin [cytosol] <=> 3-alpha-iso-pravastatin [extracellular]
   Evidence: PMID 11192473

8. efflux of 3-keto-5,6,-dihydroxy-pravastatin into bile
   ATP [cytosol] + H2O [cytosol] + 3-keto-5,6,-dihydroxy-pravastatin [cytosol] => ADP [cytosol] + H+ [cytosol] + Pi [cytosol] + 3-keto-5,6,-dihydroxy-pravastatin [extracellular]
   Genes: ABCG2
   Evidence: PMID 16714062, 17177112

9. exit of 3-keto-5,6,-dihydroxy-pravastatin into hepatic vein
   3-keto-5,6,-dihydroxy-pravastatin [cytosol] <=> 3-keto-5,6,-dihydroxy-pravastatin [extracellular]
   Evidence: PMID 1680649, 11192473, 9804052, 16714062, 18563955

10. efflux of 5,6-epoxy-3-alpha-iso-pravastatin into bile
   ATP [cytosol] + H2O [cytosol] + 5,6-epoxy-3-alpha-iso-pravastatin [cytosol] => ADP [cytosol] + H+ [cytosol] + Pi [cytosol] + 5,6-epoxy-3-alpha-iso-pravastatin [extracellular]
   Genes: ABCG2
   Evidence: PMID 16714062, 17177112

11. exit of 5,6-epoxy-3-alpha-iso-pravastatin into hepatic vein
   5,6-epoxy-3-alpha-iso-pravastatin [cytosol] <=> 5,6-epoxy-3-alpha-iso-pravastatin [extracellular]
   Evidence: PMID 1680649, 11192473, 9804052, 16714062, 18563955

12. efflux of 6-epipravastatin into bile
   ATP [cytosol] + H2O [cytosol] + 6-epipravastatin [cytosol] => ADP [cytosol] + H+ [cytosol] + Pi [cytosol] + 6-epipravastatin [extracellular]
   Genes: ABCG2
   Evidence: PMID 16714062, 17177112

13. 6-epi-pravastatin exit into portal blood
   6-epipravastatin [cytosol] <=> 6-epipravastatin [extracellular]
   Evidence: PMID 11192473

14. efflux of 7-hydroxy-3-alpha-iso-pravastatin into bile
   ATP [cytosol] + H2O [cytosol] + 7-hydroxy-3-alpha-iso-pravastatin [cytosol] => ADP [cytosol] + H+ [cytosol] + Pi [cytosol] + 7-hydroxy-3-alpha-iso-pravastatin [extracellular]
   Genes: ABCG2
   Evidence: PMID 16714062, 17177112

15. exit of 7-hydroxy-3-alpha-iso-pravastatin into hepatic vein
   7-hydroxy-3-alpha-iso-pravastatin [cytosol] <=> 7-hydroxy-3-alpha-iso-pravastatin [extracellular]
   Evidence: PMID 1680649, 11192473, 9804052, 16714062, 18563955

16. uptake of allopurinol by the enterocytes
   H+ [extracellular] + allopurinol [extracellular] => H+ [cytosol] + allopurinol [cytosol]
   Genes: SLC28A3
   Evidence: PMID 17655371

17. oxidation of allopurinol to oxypurinol in hepatocytes, EC 1.17.3.2, 1.2.3.1
   H2O + O2 + allopurinol => H2O2 + oxypurinol  (cytosol)
   Genes: XDH
   Evidence: PMID 17655371

18. uptake of acetaminophen by enterocytes
   acetaminophen/paracetamol [extracellular] <=> acetaminophen/paracetamol [cytosol]
   Evidence: PMID 8165189, 34689

19. sulphation of acetaminophen in hepatocytes, EC 2.8.2.1
   PAPS + acetaminophen/paracetamol => H+ + PAP + sulphate-conjugate-acetaminophen  (cytosol)
   Genes: SULT1A1
   Evidence: PMID 2088871, 11535246, 9194521, 11215692

20. efflux of acetaminophen-sulphate into hepatic vein
   ATP [cytosol] + H2O [cytosol] + sulphate-conjugate-acetaminophen [cytosol] => ADP [cytosol] + H+ [cytosol] + Pi [cytosol] + sulphate-conjugate-acetaminophen [extracellular]
   Genes: ABCC4
   Evidence: PMID 17640958

21. uptake of atorvastatin by enterocytes by MCT1
   H+ [extracellular] + atorvastatin-acid [extracellular] <=> H+ [cytosol] + atorvastatin-acid [cytosol]
   Genes: SLC16A1
   Evidence: PMID 10751037, 14695265, 9639576

22. exit of cerivastatin-M1 into hepatic vein
   cerivastatin-M1 [cytosol] <=> cerivastatin-M1 [extracellular]
   Evidence: PMID 10976657

23. efflux of cerivastatin-M1 into bile
   ATP [cytosol] + H2O [cytosol] + cerivastatin-M1 [cytosol] => ADP [cytosol] + H+ [cytosol] + Pi [cytosol] + cerivastatin-M1 [extracellular]
   Genes: ABCG2

24. efflux of cerivastatin-M23 into bile
   ATP [cytosol] + H2O [cytosol] + cerivastatin-M23 [cytosol] => ADP [cytosol] + H+ [cytosol] + Pi [cytosol] + cerivastatin-M23 [extracellular]
   Genes: ABCG2

25. exit of cerivastatin-M23 into hepatic vein
   cerivastatin-M23 [cytosol] <=> cerivastatin-M23 [extracellular]
   Evidence: PMID 10976657

26. efflux of cerivastatin-M24 into bile
   ATP [cytosol] + H2O [cytosol] + cerivastatin-M24 [cytosol] => ADP [cytosol] + H+ [cytosol] + Pi [cytosol] + cerivastatin-M24 [extracellular]
   Genes: ABCG2

27. exit of cerivastatin-M24 into hepatic vein
   cerivastatin-M24 [cytosol] <=> cerivastatin-M24 [extracellular]
   Evidence: PMID 10976657

28. efflux of desacyl dehydro-pravastatin into bile
   ATP [cytosol] + H2O [cytosol] + desacyl dehydro-pravastatin [cytosol] => ADP [cytosol] + H+ [cytosol] + Pi [cytosol] + desacyl dehydro-pravastatin [extracellular]
   Genes: ABCG2
   Evidence: PMID 16714062, 17177112

29. exit of desacyl dehydro-pravastatin into hepatic vein
   desacyl dehydro-pravastatin [cytosol] <=> desacyl dehydro-pravastatin [extracellular]
   Evidence: PMID 1680649, 11192473, 9804052, 16714062, 18563955

30. efflux of fluvastatin from enterocytes into portal blood
   fluvastatin [cytosol] <=> fluvastatin [extracellular]
   Evidence: PMID 11368292

31. passive diffusion of ibuprofen_R
   ibuprofen-R [extracellular] <=> ibuprofen-R [cytosol]
   Evidence: PMID 20726987

32. thioesterification of ibuprofen_R in hepatocytes, EC 6.2.1.3
   ATP + CoA + ibuprofen-R => AMP + PPi + ibuprofen-CoA-R form  (cytosol)
   Genes: ACSL1
   Evidence: PMID 10725307, 1859831, 8381432, 18988084

33. chiral conversion of R to S form of iburpofen in hepatocytes, EC 5.1.99.4
   ibuprofen-CoA-R form <=> ibuprofen-CoA-S form  (cytosol)
   Genes: AMACR
   Evidence: PMID 8381432, 19949916

34. hydrolysis of ibuprofen-CoA in hepatocytes, EC 3.1.2.2, 3.1.2.27, 3.1.2.-
   H2O + ibuprofen-CoA-S form => CoA + H+ + ibuprofen-S  (cytosol)
   Genes: ACOT8
   Evidence: PMID 9299485

35. efflux of N-desmethyl-rosuvastatin into bile
   ATP [cytosol] + H2O [cytosol] + N-desmethyl-rosuvastatin [cytosol] => ADP [cytosol] + H+ [cytosol] + Pi [cytosol] + N-desmethyl-rosuvastatin [extracellular]
   Genes: ABCG2

36. efflux of pitavastatin by BCRP from the enterocytes into lumen
   ATP [cytosol] + H2O [cytosol] + pitavastatin [cytosol] => ADP [cytosol] + H+ [cytosol] + Pi [cytosol] + pitavastatin [extracellular]
   Genes: ABCG2
   Evidence: PMID 23140240

37. efflux of pitavastatin from enterocytes into portal blood
   pitavastatin [cytosol] <=> pitavastatin [extracellular]
   Evidence: PMID 17721009, 17657716, 17086094

38. pravastatin efflux into lumen for excretion into feces
   ATP [cytosol] + H2O [cytosol] + pravastatin [cytosol] => ADP [cytosol] + H+ [cytosol] + Pi [cytosol] + pravastatin [extracellular]
   Genes: ABCG2
   Evidence: PMID 17177112

39. pravastatin exit into portal blood
   pravastatin [cytosol] <=> pravastatin [extracellular]
   Evidence: PMID 11192473

40. efflux of pravastatin glucuronide into bile
   ATP [cytosol] + H2O [cytosol] + pravastatin glucuronide [cytosol] => ADP [cytosol] + H+ [cytosol] + Pi [cytosol] + pravastatin glucuronide [extracellular]
   Genes: ABCG2
   Evidence: PMID 16714062, 17177112

41. exit of pravastatin glucuronide into hepatic vein
   pravastatin glucuronide [cytosol] <=> pravastatin glucuronide [extracellular]
   Evidence: PMID 1680649, 11192473, 9804052, 16714062, 18563955

42. efflux of rosuvastatin by BCRP from the enterocytes into lumen
   ATP [cytosol] + H2O [cytosol] + rosuvastatin [cytosol] => ADP [cytosol] + H+ [cytosol] + Pi [cytosol] + rosuvastatin [extracellular]
   Genes: ABCG2
   Evidence: PMID 23140240

43. exit of rosuvastatin into hepatic vein
   rosuvastatin [cytosol] <=> rosuvastatin [extracellular]
   Evidence: PMID 11256847, 14693307

44. efflux of rosuvastatin-5S-lactone into bile
   ATP [cytosol] + H2O [cytosol] + rosuvastatin-5S-lactone [cytosol] => ADP [cytosol] + H+ [cytosol] + Pi [cytosol] + rosuvastatin-5S-lactone [extracellular]
   Genes: ABCG2

45. efflux of triol metabolite of pravastatin into bile
   ATP [cytosol] + H2O [cytosol] + triol metabolite of pravastatin [cytosol] => ADP [cytosol] + H+ [cytosol] + Pi [cytosol] + triol metabolite of pravastatin [extracellular]
   Genes: ABCG2
   Evidence: PMID 16714062, 17177112

46. exit of triol metabolite of pravastatin into hepatic vein
   triol metabolite of pravastatin [cytosol] <=> triol metabolite of pravastatin [extracellular]
   Evidence: PMID 1680649, 11192473, 9804052, 16714062, 18563955

47. 3HPVSCOAitm
   3'-S-hydroxy-pravastatin-CoA [mitochondria] <=> 3'-S-hydroxy-pravastatin-CoA [cytosol]

48. 3HPVSCOAitx
   3'-S-hydroxy-pravastatin-CoA [cytosol] <=> 3'-S-hydroxy-pravastatin-CoA [peroxisome]

49. beta oxidation of 3-S-hydroxy-pravastatin-CoA to tetranor-CoA in hepatocytes, peroxisomes, EC 1.3.3.6, 4.2.1.17, 1.1.1.35, 2.3.1.16
   2 CoA + 2 H2O + 2 NAD+ + O2 + 3'-S-hydroxy-pravastatin-CoA => 2 acetyl-CoA + 2 H+ + 2 H2O2 + 2 NADH + 3'-S-hydroxy-pravastatin-tetranor-CoA  (peroxisome)
   Genes: ACAA1 or HSD17B4 or ACOX1
   Evidence: PMID 1680649

50. FVSitx
   fluvastatin [cytosol] <=> fluvastatin [peroxisome]

51. formation of deoxy-fluvastatin-dinor, EC 1.3.3.6, 4.2.1.17, 1.1.1.35, 2.3.1.16
   CoA + H2O + NAD+ + fluvastatin => acetyl-CoA + H+ + H2O2 + NADH + deoxy-fluvastatin-dinor  (peroxisome)
   Genes: ACAA1 or HSD17B4 or ACOX1
   Evidence: PMID 9804052, 8104114

52. NDERSVitr
   N-desmethyl-rosuvastatin [cytosol] <=> N-desmethyl-rosuvastatin [endoplasmic reticulum]

53. RSVLACitr
   rosuvastatin-5S-lactone [cytosol] <=> rosuvastatin-5S-lactone [endoplasmic reticulum]

54. 3HPVSCOAhc
   ATP + CoA + 3'-S-hydroxy-pravastatin => AMP + PPi + 3'-S-hydroxy-pravastatin-CoA  (cytosol)

55. FVSCOAhc
   ATP + CoA + fluvastatin => AMP + PPi + fluvastatin-CoA form  (cytosol)

56. FVSCOAitx
   fluvastatin-CoA form [cytosol] <=> fluvastatin-CoA form [peroxisome]

57. beta oxidation (4 cycles) & CYP oxidation of fluvastatin-CoA to des-isoproylpropionic-acid-fluvastatin-CoA in hepatocytes, EC 1.3.3.6, 4.2.1.17, 1.1.1.35, 2.3.1.16, 1.14.13.-
   4 CoA + 4 NAD+ + NADPH + 2 O2 + fluvastatin-CoA form => 4 acetyl-CoA + 4 H+ + 2 H2O + 2 H2O2 + 4 NADH + NADP+ + des-isoproylpropionic-acid-fluvastatin-CoA  (peroxisome)
   Genes: ACAA1 or HSD17B4 or ACOX1
   Evidence: PMID 9804052, 8104114

58. RSVitr
   rosuvastatin [cytosol] <=> rosuvastatin [endoplasmic reticulum]

59. demethylation of rosuvastatin in hepatocytes, EC 1.14.13.-
   H+ + NADPH + O2 + 2 SAH + rosuvastatin => H2O2 + NADP+ + 2 SAM + N-desmethyl-rosuvastatin  (endoplasmic reticulum)
   Genes: CYP2C9
   Evidence: PMID 14693307, 11256847, 22108655

60. glucuronidation of rosuvastatin in hepatocytes
   2 UDP-glucuronate + rosuvastatin => 2 UDP + rosuvastatin-glucuronide  (endoplasmic reticulum)
   Evidence: PMID 14693307, 11256847, 22108655

61. spontaneous conversion to rosuvastatin-5S-lactone in hepatocytes
   rosuvastatin-glucuronide => 2 glucuronate + rosuvastatin-5S-lactone  (endoplasmic reticulum)
   Evidence: PMID 14693307, 11256847, 22108655, 11950779, 15801541

62. efflux of cerivastatin by P-gp or BCRP from the enterocytes into lumen, EC 3.6.3.44
   ATP [cytosol] + H2O [cytosol] + cerivastatin [cytosol] => ADP [cytosol] + H+ [cytosol] + Pi [cytosol] + cerivastatin [extracellular]
   Genes: ABCG2
   Evidence: PMID 20103563

63. cerivastatin uptake by enterocytes
   cerivastatin [extracellular] <=> cerivastatin [cytosol]
   Evidence: PMID 10976657

64. beta-glucuronidase of cerivastatin-M1-glucuronide to M1 form, EC 3.2.1.31
   H2O + cerivastatin-M1-glucuronide => glucuronate + cerivastatin-M1  (endoplasmic reticulum)
   Genes: GUSB
   Evidence: PMID 9172950, 11950779, 15801541

65. glucuronidation of cerivastatin-M1, EC 2.4.1.17
   UDP-glucuronate + cerivastatin-M1 => H+ + UDP + cerivastatin-M1-glucuronide  (endoplasmic reticulum)
   Genes: UGT1A1
   Evidence: PMID 9172950, 11950779, 15801541

66. beta-glucuronidase of cerivastatin-M23-glucuronide to M23 form, EC 3.2.1.31
   H2O + cerivastatin-M23-glucuronide => glucuronate + cerivastatin-M23  (endoplasmic reticulum)
   Genes: GUSB
   Evidence: PMID 9172950, 11950779, 15801541

67. glucuronidation of cerivastatin-M23, EC 2.4.1.17
   UDP-glucuronate + cerivastatin-M23 => H+ + UDP + cerivastatin-M23-glucuronide  (endoplasmic reticulum)
   Genes: UGT1A1
   Evidence: PMID 9172950, 11950779, 15801541

68. beta-glucuronidation of simvastatin-acyl-glucuronide to simvastatin dihydroxy acid form, EC 3.2.1.31
   H2O + simvastatin-acyl-glucuronide => glucuronate + H+ + simvastatin dihydroxy acid form  (endoplasmic reticulum)
   Genes: GUSB
   Evidence: PMID 11950779

69. glucuronidation of the open acid form of simvastatin, EC 2.4.1.17
   UDP-glucuronate + simvastatin dihydroxy acid form => UDP + simvastatin-acyl-glucuronide  (endoplasmic reticulum)
   Genes: UGT1A1
   Evidence: PMID 11950779

Genes: ACADVL, HADHA, HADHB, ACAA1, HSD17B4, ACOX1, ABCG2, SLC28A3, SULT1A1, XDH, SLC16A1, GUSB, UGT1A1, ACSL1, AMACR, ACOT8, CYP2C9, ABCC4

Subsystem: Drug metabolism